1624.699 (emmamglass/ProbioticsAndWomensHealth): Primary bile acid biosynthesis
Organism: Ligilactobacillus salivarius
4 reactions and 2 genes.
The model file names no subsystems; reactions are grouped by the subsystem or pathway that their identifiers have in BiGG, VMH, KEGG or MetaCyc, so a group may be only a fragment of its pathway.
Gene identifiers with a prefix, such as cbf:CLI_2250, appear to be sequence matches in KEGG and can belong to other species.

1. Glycochenodeoxycholate amidohydrolase (rxn02795_c), EC 3.5.1.24
   Glycochenodeoxycholate + H2O ⇌ Chenodiol + Glycine  (cytosol)
   Genes: cbf:CLI_2250 or lsj:LSJ_2111

2. Glycocholate amidohydrolase (rxn04068_c), EC 3.5.1.24
   Glycocholate + H2O ⇌ Cholate + Glycine  (cytosol)
   Genes: cbf:CLI_2250 or lsj:LSJ_2111

3. Taurocholate amidohydrolase (rxn02015_c), EC 3.5.1.24
   Taurocholate + H2O ⇌ Taurine + Cholate  (cytosol)
   Genes: cbf:CLI_2250 or lsj:LSJ_2111

4. chenodeoxycholoyltaurine amidohydrolase (rxn02796_c), EC 3.5.1.24, 3.5.1.74
   Taurochenodeoxycholate + H2O ⇌ Taurine + Chenodiol  (cytosol)
   Genes: cbf:CLI_2250 or lsj:LSJ_2111

Genes: cbf:CLI_2250, lsj:LSJ_2111